biotin biosynthesis from 8-amino-7-oxononanoate II in an organism or community that the file does not name
Subsystem of HS (PaulineGHG/aucomana), a genome-scale metabolic model of an organism or community that the file does not name. It holds 3 reactions and 3 genes.

1. dethiobiotin synthase
   (7R,8S)-diaminononanoate + CO2 + ATP => dethiobiotin + phosphate + ADP + 3 H+  (cytosol)
   Genes: (CP000802_1_1659) or (CP000802_1_0829)

2. biotin synthase
   S-adenosyl-L-methionine + a sulfurated + dethiobiotin + 2 a reduced [2Fe-2S] ferredoxin + H+ => an unsulfurated + 5'-deoxyadenosine + L-methionine + 2 an oxidized [2Fe-2S] ferredoxin + 4,5-secobiotin  (cytosol)
   Genes: CP000802_1_0826

3. biotin synthase
   S-adenosyl-L-methionine + 4,5-secobiotin => L-methionine + H+ + biotin + 5'-deoxyadenosine  (cytosol)
   Genes: CP000802_1_0826

Genes: CP000802_1_1659, CP000802_1_0829, CP000802_1_0826